Methane metabolism in Latilactobacillus sakei
Subsystem of Latilactobacillus_sakei_ELA214391_testmultiplegenomes (TheMEMOLab/SalmonMicrobialGenomeAtlas_SMGA), a genome-scale metabolic model of Latilactobacillus sakei. It holds 5 reactions and 5 genes.
The model file names no subsystems; reactions are grouped by the subsystem or pathway that their identifiers have in BiGG, VMH, KEGG or MetaCyc, so a group may be only a fragment of its pathway.

1. D arabino hex 3 ulose 6 phosphate isomerase, EC 5.3.1.27
   ab6p3hxl ⇌ D-Fructose 6-phosphate  (cytosol)
   Genes: Latilactobacillus_sakei_ELA214391__testmultiplegenomes.RAST.CDS.1998 or Latilactobacillus_sakei_ELA214391__testmultiplegenomes.RAST.CDS.2030

2. ATP D fructose 6 phosphate 1 phosphotransferase, EC 2.7.1.11
   ATP + D-Fructose 6-phosphate → H+ + ADP + D-Fructose 1,6-bisphosphate  (cytosol)
   Genes: Latilactobacillus_sakei_ELA214391__testmultiplegenomes.RAST.CDS.1088

3. D Fructose 1 6 bisphosphate 1 phosphohydrolase, EC 3.1.3.11
   H2O + D-Fructose 1,6-bisphosphate → Phosphate + D-Fructose 6-phosphate  (cytosol)
   Genes: Latilactobacillus_sakei_ELA214391__testmultiplegenomes.RAST.CDS.1899

4. D fructose 1 6 bisphosphate D glyceraldehyde 3 phosphate lyase glycerone phosphate forming, EC 4.1.2.13
   D-Fructose 1,6-bisphosphate ⇌ Dihydroxyacetone phosphate + Glyceraldehyde 3-phosphate  (cytosol)
   Genes: Latilactobacillus_sakei_ELA214391__testmultiplegenomes.RAST.CDS.1640

5. S hydroxymethylglutathione synthase, EC 4.4.1.22
   Reduced glutathione + Formaldehyde ⇌ Hydroxymethylglutathione  (cytosol)
   Genes: unknown gene